AGORA2 Bifidobacterium longum subsp longum 2 2B: Peptide metabolism
Organism: Bifidobacterium longum subsp longum 2 2B
18 reactions and 2 genes.

reaction | equation | compartment | EC | gene rule | PMID
ALAASP1c: Hydrolysis of L-alanyl-L-aspartate | L-alanyl-L-aspartate + H2O ⇌ L-alanine + L-aspartate | cytosol | 3.4.11.23 | HMPREF1315_RS04530 or HMPREF1315_RS00500 or HMPREF1315_RS00500 | -
ALAGLN1c: Hydrolysis of L-alanyl-L-glutamine | L-alanyl-L-glutamine + H2O ⇌ L-alanine + L-glutamine | cytosol | 3.4.11.23 | HMPREF1315_RS04530 or HMPREF1315_RS00500 or HMPREF1315_RS00500 | -
ALAGLU1c: Hydrolysis of L-alanyl-L-glutamate | L-alanyl-L-glutamate + H2O ⇌ L-alanine + L-glutamate | cytosol | 3.4.11.23 | HMPREF1315_RS04530 or HMPREF1315_RS00500 or HMPREF1315_RS00500 | -
ALAGLY1c: Hydrolysis of L-alanylglycine | L-alanylglycine + H2O ⇌ L-alanine + Glycine | cytosol | 3.4.11.23 | HMPREF1315_RS04530 or HMPREF1315_RS00500 or HMPREF1315_RS00500 | -
ALAHIS1c: Hydrolysis of L-alanyl-L-histidine | L-alanyl-L-histidine + H2O ⇌ L-alanine + L-histidine | cytosol | 3.4.11.23 | HMPREF1315_RS04530 or HMPREF1315_RS00500 or HMPREF1315_RS00500 | -
ALALEU1c: Hydrolysis of L-alanyl-L-leucine | L-alanyl-L-leucine + H2O ⇌ L-alanine + L-leucine | cytosol | 3.4.11.23 | HMPREF1315_RS04530 or HMPREF1315_RS00500 or HMPREF1315_RS00500 | -
ALATHR1c: Hydrolysis of L-alanyl-L-threonine | L-alanyl-L-threonine + H2O ⇌ L-alanine + L-threonine | cytosol | 3.4.11.23 | HMPREF1315_RS04530 or HMPREF1315_RS00500 or HMPREF1315_RS00500 | -
METALA1c: Hydrolysis of L-methionyl-L-alanine | H2O + L-methionyl-L-alanine ⇌ L-alanine + L-methionine | cytosol | 3.4.11.23 | HMPREF1315_RS04530 or HMPREF1315_RS00500 or HMPREF1315_RS00500 | -
GLYMET1c: Hydrolysis of Glycyl-L-methionine | Glycyl-L-methionine + H2O ⇌ Glycine + L-methionine | cytosol | 3.4.11.23 | HMPREF1315_RS04530 or HMPREF1315_RS00500 or HMPREF1315_RS00500 | -
GLYASN1c: Hydrolysis of Glycyl-L-asparagine | Glycyl-L-asparagine + H2O ⇌ L-asparagine + Glycine | cytosol | 3.4.11.23 | HMPREF1315_RS04530 or HMPREF1315_RS00500 or HMPREF1315_RS00500 | -
GLYASP1c: Hydrolysis of Glycyl-L-aspartate | Glycyl-L-aspartate + H2O ⇌ L-aspartate + Glycine | cytosol | 3.4.11.23 | HMPREF1315_RS04530 or HMPREF1315_RS00500 or HMPREF1315_RS00500 | -
GLYGLN1c: Hydrolysis of Glycyl-L-glutamine | Glycyl-L-glutamine + H2O ⇌ L-glutamine + Glycine | cytosol | 3.4.11.23 | HMPREF1315_RS04530 or HMPREF1315_RS00500 or HMPREF1315_RS00500 | -
GLYGLU1c: Hydrolysis of Glycyl-L-glutamate | Glycyl-L-glutamate + H2O ⇌ L-glutamate + Glycine | cytosol | 3.4.11.23 | HMPREF1315_RS04530 or HMPREF1315_RS00500 or HMPREF1315_RS00500 | -
GLYLEUHYDROc: Hydrolysis of Glycylleucine | Glycylleucine + H2O ⇌ Glycine + L-leucine | cytosol | 3.4.11.2 | HMPREF1315_RS04530 or HMPREF1315_RS00500 or HMPREF1315_RS00500 | -
GLYPHEHYc: Hydrolysis of Glycylphenylalanine | Glycylphenylalanine + H2O ⇌ Glycine + L-phenylalanine | cytosol | 3.4.11.2 | HMPREF1315_RS04530 or HMPREF1315_RS00500 or HMPREF1315_RS00500 | -
GLYPROPRO1c: Hydrolysis of Prolylglycine | Glycylproline + H2O ⇌ Glycine + L-proline | cytosol | 3.4.13.18 | HMPREF1315_RS04530 or HMPREF1315_RS00500 or HMPREF1315_RS00500 | -
GLYTYR1c: Hydrolysis of Glycyl-L-tyrosine | Glycyl-L-tyrosine + H2O ⇌ Glycine + L-tyrosine | cytosol | 3.4.11.23 | HMPREF1315_RS04530 or HMPREF1315_RS00500 or HMPREF1315_RS00500 | -
AMPTASEGC: Gly-Cys aminopeptidase | Gly-Cys + H2O → L-cysteine + Glycine | cytosol | - | HMPREF1315_RS04530 or HMPREF1315_RS00500 or HMPREF1315_RS00500 | -